Pathway: Galactose metabolism - Salmonella enterica subsp. enterica serovar Typhimurium 138736
KEGG pathway seni00052
Organism: Salmonella enterica subsp. enterica serovar Typhimurium 138736 (Prokaryotes > Bacteria > Enterobacteria > Salmonella)
Derived from the reference map by orthology, which does not show that the pathway is active here.
Class: Metabolism > Carbohydrate metabolism

[Galactose degradation, Leloir pathway, galactose => alpha-D-glucose-1P (module M00632, complete in this genome)]
(1) D-Galactose <=> alpha-D-Galactose (R10619, EC 5.1.3.3). Catalysed by aldose 1-epimerase: galM (CY43_04165).
(2) alpha-D-Galactose => alpha-D-Galactose 1-phosphate. ATP + alpha-D-Galactose <=> ADP + alpha-D-Galactose 1-phosphate (R01092, EC 2.7.1.6). Catalysed by galactokinase: CY43_04170.
(3) alpha-D-Galactose 1-phosphate + UDP-glucose <=> UDP-alpha-D-galactose + D-Glucose 1-phosphate. UDP-glucose + alpha-D-Galactose 1-phosphate <=> D-Glucose 1-phosphate + UDP-alpha-D-galactose (R00955, EC 2.7.7.12). Catalysed by UDPglucose--hexose-1-phosphate uridylyltransferase: CY43_04175.
(4) UDP-alpha-D-galactose <=> UDP-glucose. UDP-glucose <=> UDP-alpha-D-galactose (R00291, EC 5.1.3.2). Catalysed by UDP-glucose 4-epimerase: CY43_04180.

[Galactonate degradation, De Ley-Doudoroff pathway, galactonate => glycerate-3P (module M00552, complete in this genome)]
(1) D-Galactonate => 2-Dehydro-3-deoxy-D-galactonate. D-Galactonate <=> 2-Dehydro-3-deoxy-D-galactonate + H2O (R03033, EC 4.2.1.6). Catalysed by galactonate dehydratase: CY43_19865.
(2) 2-Dehydro-3-deoxy-D-galactonate => 2-Dehydro-3-deoxy-6-phospho-D-galactonate. ATP + 2-Dehydro-3-deoxy-D-galactonate <=> ADP + 2-Dehydro-3-deoxy-6-phospho-D-galactonate (R03387, EC 2.7.1.58). Catalysed by 2-dehydro-3-deoxygalactonokinase: CY43_19875.
(3) 2-Dehydro-3-deoxy-6-phospho-D-galactonate => D-Glyceraldehyde 3-phosphate. 2-Dehydro-3-deoxy-6-phospho-D-galactonate <=> Pyruvate + D-Glyceraldehyde 3-phosphate (R01064, EC 4.1.2.21). Catalysed by 2-dehydro-3-deoxyphosphogalactonate aldolase: CY43_19870.
(4) D-Glyceraldehyde 3-phosphate => 3-Phospho-D-glyceroyl phosphate. D-Glyceraldehyde 3-phosphate + Orthophosphate + NAD+ <=> 3-Phospho-D-glyceroyl phosphate + NADH + H+ (R01061, EC 1.2.1.12). Catalysed by glyceraldehyde 3-phosphate dehydrogenase (phosphorylating): CY43_06570.
(5) 3-Phospho-D-glyceroyl phosphate => 3-Phospho-D-glycerate. ATP + 3-Phospho-D-glycerate <=> ADP + 3-Phospho-D-glyceroyl phosphate (R01512, EC 2.7.2.3). Catalysed by phosphoglycerate kinase: CY43_16005.

[Further reactions]
UDP-alpha-D-galactose <=> UDP-alpha-D-galactofuranose (R00505, EC 5.4.99.9). Catalysed by UDP-galactopyranose mutase: CY43_03890.
D-Tagatose <=> D-Tagatose 6-phosphate. ATP + D-Tagatose <=> ADP + D-Tagatose 6-phosphate (R02927, EC 2.7.1.101). Catalysed by tagatose kinase: CY43_16935.
D-Tagatose 6-phosphate <=> D-Tagatose 1,6-bisphosphate. D-Tagatose 6-phosphate + ATP <=> D-Tagatose 1,6-bisphosphate + ADP (R03236, EC 2.7.1.11). Catalysed by 6-phosphofructokinase 1: CY43_21245; 6-phosphofructokinase 2: CY43_06755.
D-Tagatose 1,6-bisphosphate <=> Glycerone phosphate + D-Glyceraldehyde 3-phosphate (R01069, EC 4.1.2.40). Catalysed by tagatose 1,6-diphosphate aldolase GatY/KbaY: kbaY (CY43_16945); D-tagatose-1,6-bisphosphate aldolase subunit GatZ/KbaZ: CY43_16965.
D-Tagatose 6-phosphate <=> D-Tagatose 1,6-bisphosphate. CTP + D-Tagatose 6-phosphate <=> CDP + D-Tagatose 1,6-bisphosphate (R03237, EC 2.7.1.11). Catalysed by 6-phosphofructokinase 1: CY43_21245; 6-phosphofructokinase 2: CY43_06755.
D-Tagatose 6-phosphate <=> D-Tagatose 1,6-bisphosphate. UTP + D-Tagatose 6-phosphate <=> UDP + D-Tagatose 1,6-bisphosphate (R03238, EC 2.7.1.11). Catalysed by 6-phosphofructokinase 1: CY43_21245; 6-phosphofructokinase 2: CY43_06755.
D-Tagatose 6-phosphate <=> D-Tagatose 1,6-bisphosphate. ITP + D-Tagatose 6-phosphate <=> IDP + D-Tagatose 1,6-bisphosphate (R03239, EC 2.7.1.11). Catalysed by 6-phosphofructokinase 1: CY43_21245; 6-phosphofructokinase 2: CY43_06755.
Galactitol => Galactitol 1-phosphate. Galactitol + Protein N(pi)-phospho-L-histidine <=> Galactitol 1-phosphate + Protein histidine (R05570, EC 2.7.1.200). Catalysed by galactitol PTS system EIIA component: CY43_08250, CY43_16970, CY43_19625; galactitol PTS system EIIB component: CY43_08235, CY43_16975, CY43_19620; galactitol PTS system EIIC component: CY43_08240, CY43_16980, gatC (CY43_19615).
Galactitol 1-phosphate => D-Tagatose 6-phosphate. Galactitol 1-phosphate + NAD+ <=> D-Tagatose 6-phosphate + NADH + H+ (R05571, EC 1.1.1.251). Catalysed by galactitol-1-phosphate 5-dehydrogenase: CY43_16985.
D-Galactose <=> D-Tagatose (R13545, EC 5.3.1.4). Catalysed by L-arabinose isomerase: CY43_00500.
alpha-D-Glucose <=> alpha-D-Glucose 6-phosphate. ATP + alpha-D-Glucose <=> ADP + alpha-D-Glucose 6-phosphate (R01786, EC 2.7.1.2). Catalysed by glucokinase: glk (CY43_12860).
alpha-D-Galactosyl-(1->3)-1D-myo-inositol <=> D-Galactose + myo-Inositol. alpha-D-Galactosyl-(1->3)-1D-myo-inositol + H2O <=> myo-Inositol + D-Galactose (R01194, EC 3.2.1.22). Catalysed by alpha-galactosidase: CY43_22435.
Raffinose => Sucrose. Raffinose + H2O <=> D-Galactose + Sucrose (R01103, EC 3.2.1.22). Catalysed by alpha-galactosidase: CY43_22435.
Sucrose => D-Glucose + D-Fructose. Sucrose + H2O <=> D-Fructose + D-Glucose (R00801, EC 3.2.1.20). Catalysed by alpha-glucosidase: CY43_02340.
Melibiose => D-Galactose + D-Glucose. Melibiose + H2O <=> D-Galactose + D-Glucose (R01101, EC 3.2.1.22). Catalysed by alpha-galactosidase: CY43_22435.
Stachyose => D-Galactose + Raffinose. Stachyose + H2O <=> Raffinose + D-Galactose (R03634, EC 3.2.1.22). Catalysed by alpha-galactosidase: CY43_22435.
D-Gal alpha 1->6D-Gal alpha 1->6D-Glucose => Melibiose + D-Galactose. D-Gal alpha 1->6D-Gal alpha 1->6D-Glucose + H2O <=> D-Galactose + Melibiose (R05549, EC 3.2.1.22). Catalysed by alpha-galactosidase: CY43_22435.
D-Glucose 1-phosphate <=> UDP-glucose. UTP + D-Glucose 1-phosphate <=> Diphosphate + UDP-glucose (R00289, EC 2.7.7.9). Catalysed by UTP--glucose-1-phosphate uridylyltransferase: CY43_08950, CY43_11320.
D-Glucose 1-phosphate <=> alpha-D-Glucose 6-phosphate (R00959, EC 5.4.2.2). Catalysed by phosphoglucomutase: CY43_03780.
3-beta-D-Galactosyl-sn-glycerol <=> Glycerol + D-Galactose. 3-beta-D-Galactosyl-sn-glycerol + H2O <=> D-Galactose + Glycerol (R01104, EC 3.2.1.22). Catalysed by alpha-galactosidase: CY43_22435.
Epimelibiose <=> D-Mannose + D-Galactose. Epimelibiose + H2O <=> D-Mannose + D-Galactose (R01329, EC 3.2.1.22). Catalysed by alpha-galactosidase: CY43_22435.
Melibiitol <=> D-Sorbitol + D-Galactose. Melibiitol + H2O <=> D-Sorbitol + D-Galactose (R02926, EC 3.2.1.22). Catalysed by alpha-galactosidase: CY43_22435.

[Modules complete in this genome]
Galactonate degradation, De Ley-Doudoroff pathway, galactonate => glycerate-3P (M00552)
Galactose degradation, Leloir pathway, galactose => alpha-D-glucose-1P (M00632)
UDP-Gal biosynthesis, Gal => UDP-Gal (M00554)
UDP-Galf biosynthesis, UDP-Glc => UDP-Galf (M01004)
